A KEGG organism pathway
Organism: Stutzerimonas stutzeri RCH2 (Prokaryotes > Bacteria > other Gammaproteobacteria > Stutzerimonas)
Derived from the reference map by orthology, which does not show that the pathway is active here.

Reactions:
- 1D-myo-Inositol 3-phosphate => myo-Inositol. 1D-myo-Inositol 3-phosphate + H2O <=> myo-Inositol + Orthophosphate (R01187, EC 3.1.3.25). Catalysed by myo-inositol-1(or 4)-monophosphatase: Psest_1247, Psest_2784.
- Inositol 1-phosphate => myo-Inositol. Inositol 1-phosphate + H2O <=> myo-Inositol + Orthophosphate (R01185, EC 3.1.3.25). Catalysed by myo-inositol-1(or 4)-monophosphatase: Psest_1247, Psest_2784.
- 3-Oxopropanoate => Acetyl-CoA. 3-Oxopropanoate + CoA + NAD+ <=> Acetyl-CoA + CO2 + NADH + H+ (R00705, EC 1.2.1.18, 1.2.1.27). Catalysed by malonate-semialdehyde dehydrogenase (acetylating) / methylmalonate-semialdehyde dehydrogenase: Psest_3781, Psest_2436.
- 3-Oxopropanoate => Acetyl-CoA. 3-Oxopropanoate + CoA + NADP+ <=> Acetyl-CoA + CO2 + NADPH + H+ (R00706, EC 1.2.1.18). Catalysed by malonate-semialdehyde dehydrogenase (acetylating) / methylmalonate-semialdehyde dehydrogenase: Psest_3781, Psest_2436.
- Glycerone phosphate => D-Glyceraldehyde 3-phosphate. D-Glyceraldehyde 3-phosphate <=> Glycerone phosphate (R01015, EC 5.3.1.1). Catalysed by triosephosphate isomerase (TIM): Psest_0975.
- myo-Inositol 4-phosphate => myo-Inositol. myo-Inositol 4-phosphate + H2O <=> myo-Inositol + Orthophosphate (R01186, EC 3.1.3.25). Catalysed by myo-inositol-1(or 4)-monophosphatase: Psest_1247, Psest_2784.
- Phytic acid => D-myo-Inositol 1,2,4,5,6-pentakisphosphate. Phytic acid + H2O <=> D-myo-Inositol 1,2,4,5,6-pentakisphosphate + Orthophosphate (R03371, EC 3.1.3.8). Catalysed by 3-phytase: Psest_2416.

This pathway is Inositol phosphate metabolism - Stutzerimonas stutzeri RCH2.
KEGG pathway psh00562
Class: Metabolism > Carbohydrate metabolism
